One subsystem of Path2Models BMID000000140617, a genome-scale metabolic model of Mycoplasma bovis (strain Hubei-1): 6 reactions and 9 genes.
The model assigns no subsystems; reactions are grouped by the KEGG pathway of their KEGG reaction, so a group may be only a fragment of its pathway. Arrows are two-way because the pipeline did not curate directions.

- ascorbate + Protein N(pi)-phospho-L-histidine ⇌ Protein histidine + L-ascorbate-6-phosphate in the intracellular. R07671 (EC 2.7.1.69), encoded by MMB_0682 or MMB_0683 or MMB_0684.
- H(+) + 3-dehydro-L-gulonate 6-phosphate ⇌ L-xylulose 5-phosphate(2-) + CO(2) in the intracellular. 3-dehydro-L-gulonate-6-phosphate carboxy-lyase (EC 4.1.1.85), encoded by MMB_0681 or MetaCyc_GHJX_709_MONOMER.
- L-xylulose 5-phosphate(2-) ⇌ L-ribulose 5-phosphate(2-) in the intracellular. L-ribulose-5-phosphate 3-epimerase (EC 5.-.-.-, 5.1.3.1, 5.1.3.22), encoded by MMB_0680 or MetaCyc_GHJX_708_MONOMER.
- D-xylulose 5-phosphate(2-) ⇌ L-ribulose 5-phosphate(2-) in the intracellular. L-ribulose-5-phosphate 4-epimerase (EC 5.1.3.4), encoded by MetaCyc_GHJX_707_MONOMER.
- H(+) + NADH(2-) + 2,3-diketogulonate ⇌ 3-dehydro-L-gulonate + NAD(+) in the intracellular. 3-Dehydro-L-gulonate:NAD+ 2-oxidoreductase (EC 1.1.1.130), no gene assigned.
- H(+) + 3-dehydro-L-gulonate 6-phosphate + ADP ⇌ ATP + 3-dehydro-L-gulonate in the intracellular. ATP:3-dehydro-L-gulonate 6-phosphotransferase (EC 2.7.1.53), encoded by MetaCyc_GHJX_323_MONOMER.

Subsystem: Ascorbate and aldarate metabolism